AGORA2 Enterococcus faecalis Merz192: Thiamine metabolism
Organism: Enterococcus faecalis Merz192
9 reactions and 10 genes.

1. tRNA uracil 4-sulfurtransferase
   Adenylyl-[ThiS protein] + S-sulfanylcysteine-[IscS protein] + NADPH <=> AMP + HS-[IscS protein] + NADP+ + Thiocarboxy-[ThiS protein]  (cytosol)
   Genes: 1169248.3.2532_15.peg

2. thiazole phosphate synthesis
   ATP + L-cysteine + 1-deoxy-D-xylulose 5-phosphate + L-tyrosine => 4-Hydroxy-benzyl alcohol + 4-Methyl-5-(2-phosphoethyl)-thiazole + L-alanine + AMP + CO2 + H2O + H+ + Diphosphate  (cytosol)
   Genes: unknown genes and (WU5_RS15745 or WU5_RS17120) and unknown genes

3. thiamine-phosphate diphosphorylase, EC 2.5.1.3
   2-Methyl-4-amino-5-hydroxymethylpyrimidine diphosphate + 4-Methyl-5-(2-phosphoethyl)-thiazole + H+ => Diphosphate + Thiamin monophosphate  (cytosol)
   Genes: WU5_RS18105

4. Thiamine-phosphate diphosphorylase
   2-Methyl-4-amino-5-hydroxymethylpyrimidine diphosphate + 4-Methyl-5-[2-(phosphonooxy)ethyl]-1,3-thiazole-2-carboxylate + 2 H+ <=> CO2 + Diphosphate + Thiamin monophosphate  (cytosol)
   Genes: 1169248.3.2373_5.peg

5. Thiamin Pyrophosphokinase (Ec 2.7.6.2)
   ATP + Thiamin => AMP + H+ + Thiamine diphosphate  (cytosol)
   Genes: WU5_RS06445

6. thiaminase, EC 3.5.99.2
   H2O + Thiamin => 4-Amino-5-hydroxymethyl-2-methylpyrimidine + 4-Methyl-5-(2-hydroxyethyl)-thiazole + H+  (cytosol)
   Genes: WU5_RS18060

7. hydroxymethylpyrimidine kinase (ATP), EC 2.7.1.49
   4-Amino-5-hydroxymethyl-2-methylpyrimidine + ATP => 4-Amino-2-methyl-5-phosphomethylpyrimidine + ADP + H+  (cytosol)
   Genes: WU5_RS18100

8. phosphomethylpyrimidine kinase, EC 2.7.4.7
   4-Amino-2-methyl-5-phosphomethylpyrimidine + ATP => 2-Methyl-4-amino-5-hydroxymethylpyrimidine diphosphate + ADP  (cytosol)
   Genes: 1169248.3.2372_18.peg

9. hydroxyethylthiazole kinase, EC 2.7.1.50
   4-Methyl-5-(2-hydroxyethyl)-thiazole + ATP => 4-Methyl-5-(2-phosphoethyl)-thiazole + ADP + H+  (cytosol)
   Genes: WU5_RS18110